# Atrazine degradation - Mycolicibacterium smegmatis INHR1
KEGG pathway msn00791
Organism: Mycolicibacterium smegmatis INHR1 (Prokaryotes > Bacteria > Actinomycetota > Mycolicibacterium)
Derived from the reference map by orthology, which does not show that the pathway is active here.
Class: Metabolism > Xenobiotics biodegradation and metabolism

[Reactions]
* Urea => CO2. Urea + H2O <=> CO2 + 2 Ammonia (R00131, EC 3.5.1.5). Catalysed by urease subunit alpha: ureC (LI99_05440), ureC (LI99_18030); urease subunit beta: ureB (LI99_18035); urease subunit gamma: LI99_18040; urease subunit gamma/beta: LI99_05435.
* Urea => Urea-1-carboxylate. ATP + Urea + HCO3- <=> ADP + Orthophosphate + Urea-1-carboxylate (R00774, EC 6.3.4.6). Catalysed by urea/guanidine carboxylase: LI99_10890.
* Urea-1-carboxylate => CO2. Urea-1-carboxylate + H2O <=> 2 CO2 + 2 Ammonia (R00005, EC 3.5.1.54). Catalysed by allophanate hydrolase: LI99_10895.
* Urea => HCO3-. Urea + 2 H2O <=> HCO3- + 2 Ammonia (R13420, EC 3.5.1.5). Catalysed by urease subunit alpha: ureC; urease subunit beta: ureB; urease subunit gamma: LI99_18040; urease subunit gamma/beta: LI99_05435.
* ATP + Guanidine + HCO3- <=> ADP + Orthophosphate + Carboxyguanidine (R13626, EC 6.3.4.26). Catalysed by urea/guanidine carboxylase: LI99_10890.

[Other genes on the map]
* LI99_11165: isochorismatase
